# Cardiolipin Biosynthesis CL(18:4(6Z,9Z,12Z,15Z)/18:2(9Z,12Z)/22:6(4Z,7Z,10Z,13Z,16Z,19Z)/14:0) (SMP0220008)

Organism: Homo sapiens
Category: Metabolite Pathway / Metabolic

## Summary
Cardiolipin (CL) is an important component of the inner mitochondrial membrane where it constitutes about 20% of the total lipid composition. It is essential for the optimal function of numerous enzymes that are involved in mitochondrial energy metabolism (Wikipedia). Cardiolipin biosynthesis occurs mainly in the mitochondria, but there also exists an alternative synthesis route for CDP-diacylglycerol that takes place in the endoplasmic reticulum. This second route may supplement this pathway. All membrane-localized enzymes are coloured dark green in the image. First, dihydroxyacetone phosphate (or glycerone phosphate) from glycolysis is used by the cytosolic enzyme glycerol-3-phosphate dehydrogenase [NAD(+)] to synthesize sn-glycerol 3-phosphate. Second, the mitochondrial outer membrane enzyme glycerol-3-phosphate acyltransferase esterifies an acyl-group to the sn-1 position of sn-glycerol 3-phosphate to form 1-acyl-sn-glycerol 3-phosphate (lysophosphatidic acid or LPA). Third, the enzyme 1-acyl-sn-glycerol-3-phosphate acyltransferase converts LPA into phosphatidic acid (PA or 1,2-diacyl-sn-glycerol 3-phosphate) by esterifying an acyl-group to the sn-2 position of the glycerol backbone. PA is then transferred to the inner mitochondrial membrane to continue cardiolipin synthesis. Fourth, magnesium-dependent phosphatidate cytidylyltransferase catalyzes the conversion of PA into CDP-diacylglycerol. Fifth, CDP-diacylglycerol--glycerol-3-phosphate 3-phosphatidyltransferase synthesizes phosphatidylglycerophosphate (PGP). Sixth, phosphatidylglycerophosphatase and protein-tyrosine phosphatase dephosphorylates PGP to form phosphatidylglycerol (PG). Last, cardiolipin synthase catalyzes the synthesis of cardiolipin by transferring a phosphatidyl group from a second CDP-diacylglycerol to PG. It requires a divalent metal cation cofactor.

## Reactions among these elements
1. Dihydroxyacetone phosphate + NADH => Glycerol 3-phosphate + NAD; catalyst: Glycerol-3-phosphate dehydrogenase [NAD(+)], cytoplasmic (GPD1)
2. Stearidonoyl-CoA + Glycerol 3-phosphate => Coenzyme A + LysoPA(18:4(6Z,9Z,12Z,15Z)/0:0); catalyst: Glycerol-3-phosphate acyltransferase (GPAM)

## Proteins
Glycerol-3-phosphate dehydrogenase [NAD(+)], cytoplasmic (GPD1, P21695); 1-Acyl-sn-glycerol-3-phosphate acyltransferase epsilon (AGPAT5, Q9NUQ2); Phosphatidate cytidylyltransferase 2 (CDS2, O95674); CDP-diacylglycerol--glycerol-3-phosphate 3-phosphatidyltransferase, mitochondrial (PGS1, Q32NB8); Phosphatidylglycerophosphatase and protein-tyrosine phosphatase 1 (PTPMT1, Q8WUK0); Cardiolipin synthase (CRLS1, Q9UJA2); Glycerol-3-phosphate acyltransferase

## Genes in the diagram
GPAM

## Metabolites
Coenzyme A; Cytidine monophosphate; Cytidine triphosphate; Dihydroxyacetone phosphate; Glycerol 3-phosphate; Hydrogen Ion; Linoleoyl-CoA; LysoPA(18:4(6Z,9Z,12Z,15Z)/0:0); NAD; NADH; PA(18:4(6Z,9Z,12Z,15Z)/18:2(9Z,12Z)); PG(16:0/16:0); Phosphate; Pyrophosphate; Stearidonoyl-CoA; Water

## References
PMID 16678169, PMID 21173190, PMID 22409430, PMID 18238778, PMID 24549054, PMID 7772607, PMID 14702039, PMID 17974005